291645.0 (lanl/friendlyNets): Starch and sucrose metabolism
Organism: Bacteroides nordii
12 reactions and 38 genes.
The model file names no subsystems; reactions are grouped by the subsystem or pathway that their identifiers have in BiGG, VMH, KEGG or MetaCyc, so a group may be only a fragment of its pathway.

1. alpha,alpha-Trehalose:orthophosphate beta-D-glucosyltransferase (rxn01966_c0), EC 2.4.1.64
   TRHL + Phosphate <-> beta-D-Glucose 1-phosphate + D-Glucose  (cytosol)
   Genes: K8P02_RS12455

2. Amylomaltase (maltotetraose) (rxn08127_c0), EC 2.4.1.25, 2.4.1.8, 3.2.1.20
   Maltose + Maltotetraose <-> D-Glucose + Maltopentaose  (cytosol)
   Genes: WP_234130274.1

3. Maltose:phosphate 1-beta-D-glucosyltransferase (rxn01132_c0), EC 2.4.1.8
   Phosphate + Maltose <-> D-Glucose + beta-D-Glucose 1-phosphate  (cytosol)
   Genes: K8P02_RS12455 or K8P02_RS05775

4. Amylomaltase (maltopentaose) (rxn08128_c0), EC 2.4.1.25, 2.4.1.8, 3.2.1.20
   Maltose + Maltopentaose <-> Maltohexaose + D-Glucose  (cytosol)
   Genes: WP_234130274.1

5. Amylomaltase (maltotriose) (rxn08126_c0), EC 2.4.1.25, 2.4.1.8, 3.2.1.20
   Amylotriose + Maltose <-> D-Glucose + Maltotetraose  (cytosol)
   Genes: WP_234130274.1

6. Maltodextrin glucosidase (maltotriose) (rxn05746_c0), EC 2.4.1.8, 3.2.1.20
   H2O + Amylotriose <-> D-Glucose + Maltose  (cytosol)
   Genes: K8P02_RS06640 or WP_195660370.1 or WP_234129893.1 or WP_195661504.1 or WP_234129902.1

7. alpha,alpha-Trehalose glucohydrolase (rxn00007_c0), EC 3.2.1.28
   H2O + TRHL <-> 2 D-Glucose  (cytosol)
   Genes: WP_234130343.1 or WP_234130343.1 or WP_002561805.1

8. cellobiose:phosphate alpha-D-glucosyltransferase (rxn00698_c0), EC 2.4.1.20
   Phosphate + CELB <-> D-Glucose + Glucose-1-phosphate  (cytosol)
   Genes: WP_195660431.1

9. maltose glucohydrolase (rxn00022_c0), EC 3.2.1.20
   Maltose + H2O -> 2 D-Glucose  (cytosol)
   Genes: WP_234129983.1 or WP_002559275.1 or WP_195661146.1 or WP_195661081.1 or WP_007482808.1 or WP_195660768.1 or WP_234130534.1 or K8P02_RS06640 or WP_195660370.1 or WP_234129893.1 or WP_195661504.1 or WP_234129902.1

10. beta-D-Glucose 1-phosphate 1,6-phosphomutase (rxn01967_c0), EC 5.4.2.6
   beta-D-Glucose 1-phosphate <-> beta-D-Glucose 6-phosphate  (cytosol)
   Genes: WP_044166771.1

11. Sucrose 6-phosphate fructohydrolase (rxn02760_c0), EC 3.2.1.26
   6-Phosphosucrose + H2O <-> D-glucose-6-phosphate + D-Fructose  (cytosol)
   Genes: WP_007486155.1

12. cellobiose glucohydrolase (rxn00222_c0), EC 3.2.1.21, 3.2.1.74
   CELB + H2O -> 2 D-Glucose  (cytosol)
   Genes: WP_234130629.1 or WP_234129879.1 or WP_195571570.1 or WP_195660912.1 or WP_234130480.1 or WP_234130705.1 or WP_195661069.1 or WP_007483547.1 or WP_122201830.1 or WP_007484858.1 or WP_195661449.1 or WP_195660971.1 or WP_234130744.1 or WP_195348914.1 or WP_234130161.1 or WP_195660974.1 or WP_234129979.1 or WP_195449367.1

Genes: WP_234129983.1, WP_002559275.1, WP_195661146.1, WP_195661081.1, WP_007482808.1, WP_195660768.1, WP_234130534.1, K8P02_RS06640, WP_195660370.1, WP_234129893.1, WP_195661504.1, WP_234129902.1, WP_234130274.1, K8P02_RS12455, K8P02_RS05775, WP_044166771.1, WP_007486155.1, WP_234130629.1, WP_234129879.1, WP_195571570.1, WP_195660912.1, WP_234130480.1, WP_234130705.1, WP_195661069.1, WP_007483547.1, WP_122201830.1, WP_007484858.1, WP_195661449.1, WP_195660971.1, WP_234130744.1, WP_195348914.1, WP_234130161.1, WP_195660974.1, WP_234129979.1, WP_195449367.1, WP_234130343.1, WP_002561805.1, WP_195660431.1